# Metabolic pathways - Arachidicoccus terrestris (part 5 of 6)
KEGG pathway atee01100
Organism: Arachidicoccus terrestris (Prokaryotes > Bacteria > Bacteroidota > Arachidicoccus)
Projected from a reference pathway through KEGG orthologs, so not all of it need apply to this organism.

Further reactions:
L-erythro-4-Hydroxyglutamate <=> L-4-Hydroxyglutamate semialdehyde. L-erythro-4-Hydroxyglutamate + NADH + H+ <=> L-4-Hydroxyglutamate semialdehyde + NAD+ + H2O (R05051, EC 1.2.1.88). Catalysed by 1-pyrroline-5-carboxylate dehydrogenase: pruA.
Hydroxypyruvate <=> 2-Hydroxy-3-oxopropanoate (R01394, EC 5.3.1.22). Catalysed by hydroxypyruvate isomerase: K9M52_08870.
Glycine <=> L-2-Amino-3-oxobutanoic acid. Acetyl-CoA + Glycine <=> CoA + L-2-Amino-3-oxobutanoic acid (R00371, EC 2.3.1.29). Catalysed by glycine C-acetyltransferase: kbl (K9M52_04645), K9M52_17725, K9M52_17880.
Pyruvate <=> (S)-Lactate. (S)-Lactate + 2 Ferricytochrome c <=> Pyruvate + 2 Ferrocytochrome c + 2 H+ (R00196, EC 1.1.2.3). Catalysed by L-lactate dehydrogenase (cytochrome): K9M52_09855.
Acetate <=> Acetyl adenylate. ATP + Acetate <=> Diphosphate + Acetyl adenylate (R00316, EC 6.2.1.1). Catalysed by acetyl-CoA synthetase: acs.
Acetyl adenylate <=> Acetyl-CoA. Acetyl adenylate + CoA <=> AMP + Acetyl-CoA (R00236, EC 6.2.1.1). Catalysed by acetyl-CoA synthetase: acs.
alpha-D-Ribose 1,2-cyclic phosphate 5-phosphate <=> D-Ribose 1,5-bisphosphate. alpha-D-Ribose 1,2-cyclic phosphate 5-phosphate + H2O <=> D-Ribose 1,5-bisphosphate (R10205, EC 3.1.4.55). Catalysed by phosphoribosyl 1,2-cyclic phosphate phosphodiesterase: K9M52_13145.
Pyruvate <=> Acetyl-CoA. Pyruvate + CoA + NAD+ <=> Acetyl-CoA + CO2 + NADH + H+ (R00209, EC 1.2.1.104). Catalysed by pyruvate dehydrogenase E1 component subunit alpha: pdhA (K9M52_17265); pyruvate dehydrogenase E1 component subunit beta: K9M52_15000; dihydrolipoyl dehydrogenase: lpdA; pyruvate dehydrogenase E2 component (dihydrolipoyllysine-residue acetyltransferase): K9M52_12385.
Pyruvate <=> L-Cysteine. L-Cysteine + H2O <=> Hydrogen sulfide + Pyruvate + Ammonia (R00782, EC 4.4.1.13). Catalysed by cysteine-S-conjugate beta-lyase: K9M52_17030.
L-Cystine <=> Thiocysteine. L-Cystine + H2O <=> Pyruvate + Ammonia + Thiocysteine (R02408, EC 4.4.1.13). Catalysed by cysteine-S-conjugate beta-lyase: K9M52_17030.
L-Cysteate <=> 3-Sulfopyruvate. L-Cysteate + 2-Oxoglutarate <=> 3-Sulfopyruvate + L-Glutamate (R02433, EC 2.6.1.1). Catalysed by aspartate aminotransferase: K9M52_08760, K9M52_16550.
D-Alanine <=> D-Alanyl-D-alanine. ATP + 2 D-Alanine <=> ADP + Orthophosphate + D-Alanyl-D-alanine (R01150, EC 6.3.2.4). Catalysed by D-alanine-D-alanine ligase: K9M52_04965.
3-Sulfinylpyruvate <=> 3-Sulfino-L-alanine. 3-Sulfino-L-alanine + 2-Oxoglutarate <=> 3-Sulfinylpyruvate + L-Glutamate (R02619, EC 2.6.1.1). Catalysed by aspartate aminotransferase: K9M52_08760, K9M52_16550.
L-Cysteine + [Enzyme]-cysteine <=> [Enzyme]-S-sulfanylcysteine. [Enzyme]-cysteine + L-Cysteine <=> [Enzyme]-S-sulfanylcysteine + L-Alanine (R07460, EC 2.8.1.7). Catalysed by cysteine desulfurase: K9M52_14315, K9M52_16570.
Mercaptopyruvate <=> L-Cysteine. L-Cysteine + 2-Oxoglutarate <=> Mercaptopyruvate + Glutamate (R00896, EC 2.6.1.1). Catalysed by aspartate aminotransferase: K9M52_08760, K9M52_16550.
Phosphoenolpyruvate <=> Pyruvate. Nucleoside triphosphate + Pyruvate <=> NDP + Phosphoenolpyruvate (R02320, EC 2.7.1.40). Catalysed by pyruvate kinase: pyk.
Oxaloacetate <=> L-Aspartate. L-Aspartate + H2O + Oxygen <=> Oxaloacetate + Ammonia + Hydrogen peroxide (R00357, EC 1.4.3.16). Catalysed by L-aspartate oxidase: nadB.
Glyoxylate <=> Glycolate. Glycolate + NAD+ <=> Glyoxylate + NADH + H+ (R00717, EC 1.1.1.26). Catalysed by glyoxylate reductase: K9M52_07500.
2-Oxoglutarate <=> Succinyl-CoA. 2-Oxoglutarate + CoA + NAD+ <=> Succinyl-CoA + CO2 + NADH + H+ (R08549, EC 1.2.1.105). Catalysed by 2-oxoglutarate dehydrogenase E1 component: K9M52_12795; dihydrolipoyl dehydrogenase: lpdA; 2-oxoglutarate dehydrogenase E2 component (dihydrolipoamide succinyltransferase): odhB, K9M52_13350.
D-Glutamate <=> D-Glutamine. D-Glutamine + H2O <=> D-Glutamate + Ammonia (R01579, EC 3.5.1.2). Catalysed by phosphoribosylformylglycinamidine synthase subunit PurQ / glutaminase: purQ.
2-Hydroxy-6-oxoocta-2,4,7-trienoate <=> 3-Vinylcatechol. 3-Vinylcatechol + Oxygen <=> 2-Hydroxy-6-oxoocta-2,4,7-trienoate (R05404, EC 1.13.11.2). Catalysed by catechol 2,3-dioxygenase: K9M52_02120.
2-Methylprop-2-enoyl-CoA <=> (S)-3-Hydroxyisobutyryl-CoA. 2-Methylprop-2-enoyl-CoA + H2O <=> (S)-3-Hydroxyisobutyryl-CoA (R04224, EC 4.2.1.17). Catalysed by 3-hydroxyacyl-CoA dehydrogenase / enoyl-CoA hydratase / 3-hydroxybutyryl-CoA epimerase: K9M52_06435.
(S)-3-Hydroxyisobutyrate <=> (S)-Methylmalonate semialdehyde. (S)-3-Hydroxyisobutyrate + NAD+ <=> (S)-Methylmalonate semialdehyde + NADH + H+ (R05066, EC 1.1.1.31). Catalysed by 3-hydroxyisobutyrate dehydrogenase: K9M52_13035.
D-Phenylalanine <=> Phenylpyruvate. D-Phenylalanine + H2O + Quinone <=> Phenylpyruvate + Ammonia + Hydroquinone (R01374, EC 1.4.5.1). Catalysed by D-amino-acid dehydrogenase: K9M52_06285.
Phenylpyruvate <=> 2-Hydroxyphenylacetate. Phenylpyruvate + Oxygen <=> 2-Hydroxyphenylacetate + CO2 (R01372, EC 1.13.11.27). Catalysed by 4-hydroxyphenylpyruvate dioxygenase: hppD.
L-Phenylalanine <=> 2-Phenylacetamide. L-Phenylalanine + Oxygen <=> 2-Phenylacetamide + CO2 (R00698, EC 1.11.1.21). Catalysed by catalase-peroxidase: katG (K9M52_10845).
L-Phenylalanine <=> L-Tyrosine. Tetrahydrobiopterin + L-Phenylalanine + Oxygen <=> Dihydrobiopterin + L-Tyrosine + H2O (R01795, EC 1.14.16.1). Catalysed by phenylalanine-4-hydroxylase: K9M52_11535.
Mandelonitrile <=> Prunasin. Prunasin + H2O <=> Mandelonitrile + D-Glucose (R02558, EC 3.2.1.21). Catalysed by beta-glucosidase: K9M52_00590, K9M52_01930, K9M52_08220, K9M52_08595, K9M52_08675, K9M52_16910, bglX (K9M52_17350).
Prunasin <=> Amygdalin. Prunasin + D-Glucose <=> Amygdalin + H2O (R02985, EC 3.2.1.21). Catalysed by beta-glucosidase: K9M52_00590, K9M52_01930, K9M52_08220, K9M52_08595, K9M52_08675, K9M52_16910, bglX.
Isoquercitrin <=> Rutin. Rutin + H2O <=> Isoquercitrin + beta-L-Rhamnose (R13063, EC 3.2.1.40). Catalysed by alpha-L-rhamnosidase: K9M52_04015, K9M52_05860, K9M52_09785, K9M52_09815.
Quercetin <=> Isoquercitrin. Isoquercitrin + H2O <=> Quercetin + beta-D-Glucose (R13065, EC 3.2.1.21). Catalysed by beta-glucosidase: K9M52_00590, K9M52_01930, K9M52_08220, K9M52_08595, K9M52_08675, K9M52_16910, bglX.
4-Coumaryl alcohol <=> p-Hydroxyphenyl lignin (R04007, EC 1.11.1.21). Catalysed by catalase-peroxidase: katG.
Coniferyl alcohol <=> Guaiacyl lignin (R02596, EC 1.11.1.21). Catalysed by catalase-peroxidase: katG.
Sinapyl alcohol <=> Syringyl lignin (R03919, EC 1.11.1.21). Catalysed by catalase-peroxidase: katG.
Itaconate <=> Itaconyl-CoA. ATP + Itaconate + CoA <=> ADP + Orthophosphate + Itaconyl-CoA (R02404, EC 6.2.1.5). Catalysed by succinyl-CoA synthetase alpha subunit: sucD; succinyl-CoA synthetase beta subunit: sucC.
Glycerone phosphate <=> Methylglyoxal. Glycerone phosphate <=> Methylglyoxal + Orthophosphate (R01016, EC 4.2.3.3). Catalysed by methylglyoxal synthase: K9M52_01790, K9M52_08945.
D-Ribulose 5-phosphate <=> D-Ribulose. ATP + D-Ribulose <=> ADP + D-Ribulose 5-phosphate (R01526, EC 2.7.1.16, 2.7.1.47). Catalysed by L-ribulokinase: K9M52_00180, K9M52_06255; D-ribulokinase: K9M52_00310.
GTP <=> Guanosine 3'-diphosphate 5'-triphosphate. ATP + GTP <=> AMP + Guanosine 3'-diphosphate 5'-triphosphate (R00429, EC 2.7.6.5). Catalysed by GTP diphosphokinase / guanosine-3',5'-bis(diphosphate) 3'-diphosphatase: K9M52_05735.
Guanosine 3'-diphosphate 5'-triphosphate <=> Guanosine 3',5'-bis(diphosphate). Guanosine 3'-diphosphate 5'-triphosphate + H2O <=> Guanosine 3',5'-bis(diphosphate) + Orthophosphate (R03409, EC 3.6.1.11, 3.6.1.40). Catalysed by exopolyphosphatase / guanosine-5'-triphosphate,3'-diphosphate pyrophosphatase: K9M52_13470.
Guanosine 3',5'-bis(diphosphate) <=> GDP. Guanosine 3',5'-bis(diphosphate) + H2O <=> GDP + Diphosphate (R00336, EC 3.1.7.2). Catalysed by GTP diphosphokinase / guanosine-3',5'-bis(diphosphate) 3'-diphosphatase: K9M52_05735.
GDP <=> GTP. GTP + Pyruvate <=> GDP + Phosphoenolpyruvate (R00430, EC 2.7.1.40). Catalysed by pyruvate kinase: pyk.
Guanine <=> GMP. GMP + Diphosphate <=> Guanine + 5-Phospho-alpha-D-ribose 1-diphosphate (R01229, EC 2.4.2.8). Catalysed by hypoxanthine phosphoribosyltransferase: hpt (K9M52_16415).
Xanthine <=> Xanthosine 5'-phosphate. Xanthosine 5'-phosphate + Diphosphate <=> Xanthine + 5-Phospho-alpha-D-ribose 1-diphosphate (R02142, EC 2.4.2.8). Catalysed by hypoxanthine phosphoribosyltransferase: hpt.
Xanthosine 5'-phosphate <=> Xanthosine. Xanthosine 5'-phosphate + H2O <=> Xanthosine + Orthophosphate (R02719, EC 3.1.3.5). Catalysed by 5'/3'-nucleotidase: surE.
Xanthosine <=> Xanthine. Xanthosine + Orthophosphate <=> Xanthine + alpha-D-Ribose 1-phosphate (R02297, EC 2.4.2.1). Catalysed by purine-nucleoside phosphorylase: K9M52_16640.
dGTP <=> dGMP. dGTP + H2O <=> dGMP + Diphosphate (R01855, EC 3.6.1.-). Catalysed by XTP/dITP diphosphohydrolase: rdgB (K9M52_15025).
Deoxyguanosine <=> dGMP. dGMP + H2O <=> Deoxyguanosine + Orthophosphate (R01968, EC 3.1.3.5). Catalysed by 5'/3'-nucleotidase: surE.
Deoxyguanosine <=> Guanine. Deoxyguanosine + Orthophosphate <=> Guanine + 2-Deoxy-D-ribose 1-phosphate (R01969, EC 2.4.2.1). Catalysed by purine-nucleoside phosphorylase: K9M52_16640.
Dihydrofolate <=> Folate. Dihydrofolate + NAD+ <=> Folate + NADH + H+ (R02235, EC 1.5.1.3). Catalysed by dihydrofolate reductase: K9M52_11625.
Folate <=> Tetrahydrofolate. Tetrahydrofolate + 2 NAD+ <=> Folate + 2 NADH + 2 H+ (R00937, EC 1.5.1.3). Catalysed by dihydrofolate reductase: K9M52_11625.
Folinic acid <=> 5,10-Methenyltetrahydrofolate. ATP + Folinic acid + H+ <=> ADP + Orthophosphate + 5,10-Methenyltetrahydrofolate (R02301, EC 6.3.3.2). Catalysed by 5-formyltetrahydrofolate cyclo-ligase: K9M52_04795.
Tetrahydrofolate <=> 10-Formyltetrahydrofolate. L-Methionyl-tRNA + 10-Formyltetrahydrofolate <=> Tetrahydrofolate + N-Formylmethionyl-tRNA (R03940, EC 2.1.2.9). Catalysed by methionyl-tRNA formyltransferase: fmt (K9M52_13690).
Tetrahydrofolate <=> 5,10-Methenyltetrahydrofolate. 5'-Phosphoribosylglycinamide + 5,10-Methenyltetrahydrofolate + H2O <=> 5'-Phosphoribosyl-N-formylglycinamide + Tetrahydrofolate (R04326, EC 2.1.2.2). Catalysed by phosphoribosylglycinamide formyltransferase 1: K9M52_10385.
Folate <=> Tetrahydrofolate. Tetrahydrofolate + 2 NADP+ <=> Folate + 2 NADPH + 2 H+ (R00940, EC 1.5.1.3). Catalysed by dihydrofolate reductase: K9M52_11625.
Dihydrofolate <=> Folate. Dihydrofolate + NADP+ <=> Folate + NADPH + H+ (R02236, EC 1.5.1.3). Catalysed by dihydrofolate reductase: K9M52_11625.
L-Methionine <=> Methanethiol. O-Acetyl-L-homoserine + Methanethiol <=> L-Methionine + Acetate (R00651, EC 2.5.1.49). Catalysed by O-acetylhomoserine (thiol)-lyase: K9M52_06600.
AMP <=> Adenine. AMP + H2O <=> Adenine + D-Ribose 5-phosphate (R00182, EC 3.2.2.4). Catalysed by AMP nucleosidase: K9M52_14955.
Adenosine <=> Adenine. Adenosine + Orthophosphate <=> Adenine + alpha-D-Ribose 1-phosphate (R01561, EC 2.4.2.1). Catalysed by purine-nucleoside phosphorylase: K9M52_16640.
dATP <=> dADP. dATP + Pyruvate <=> dADP + Phosphoenolpyruvate (R01138, EC 2.7.1.40). Catalysed by pyruvate kinase: pyk.
dADP <=> dAMP. ATP + dAMP <=> ADP + dADP (R01547, EC 2.7.4.3). Catalysed by adenylate kinase: K9M52_07295.
dAMP <=> Deoxyadenosine. dAMP + H2O <=> Deoxyadenosine + Orthophosphate (R02088, EC 3.1.3.5). Catalysed by 5'/3'-nucleotidase: surE.
Deoxyadenosine <=> Adenine. Deoxyadenosine + Orthophosphate <=> Adenine + 2-Deoxy-D-ribose 1-phosphate (R02557, EC 2.4.2.1). Catalysed by purine-nucleoside phosphorylase: K9M52_16640.
dAMP <=> Deoxyadenosine. ATP + Deoxyadenosine <=> ADP + dAMP (R02089, EC 2.7.1.76). Catalysed by deoxyadenosine/deoxycytidine kinase: K9M52_02305.
L-Methionine <=> L-Methionine S-oxide. L-Methionine + Thioredoxin disulfide + H2O <=> L-Methionine S-oxide + Thioredoxin (R02025, EC 1.8.4.14). Catalysed by L-methionine (R)-S-oxide reductase: K9M52_10280.
Cob(I)yrinate a,c diamide <=> Adenosyl cobyrinate a,c diamide. Cob(I)yrinate a,c diamide + ATP <=> Adenosyl cobyrinate a,c diamide + Triphosphate (R05220, EC 2.5.1.17). Catalysed by cob(I)alamin adenosyltransferase: K9M52_06985.
Hypoxanthine <=> Adenine. Adenine + H2O <=> Hypoxanthine + Ammonia (R01244, EC 3.5.4.2). Catalysed by adenine deaminase: ade (K9M52_07025).
Hypoxanthine <=> Deoxyinosine. Deoxyinosine + Orthophosphate <=> Hypoxanthine + 2-Deoxy-D-ribose 1-phosphate (R02748, EC 2.4.2.1). Catalysed by purine-nucleoside phosphorylase: K9M52_16640.
IMP <=> Hypoxanthine. IMP + Diphosphate <=> Hypoxanthine + 5-Phospho-alpha-D-ribose 1-diphosphate (R01132, EC 2.4.2.8). Catalysed by hypoxanthine phosphoribosyltransferase: hpt.
Dimethylallyl diphosphate <=> tRNA containing 6-isopentenyladenosine. Dimethylallyl diphosphate + tRNA adenine <=> Diphosphate + tRNA containing 6-isopentenyladenosine (R01122, EC 2.5.1.75). Catalysed by tRNA dimethylallyltransferase: miaA (K9M52_13425).
alpha-D-Glucose <=> D-Fructose (R00878, EC 5.3.1.5). Catalysed by xylose isomerase: xylA (K9M52_08645).
D-Fructose <=> D-Fructose 6-phosphate. ATP + D-Fructose <=> ADP + D-Fructose 6-phosphate (R00760, EC 2.7.1.4). Catalysed by fructokinase: K9M52_08150, K9M52_16245.
D-Fructose 1-phosphate <=> Glycerone phosphate. D-Fructose 1-phosphate <=> Glycerone phosphate + D-Glyceraldehyde (R02568, EC 4.1.2.13). Catalysed by fructose-bisphosphate aldolase, class II: fbaA.
alpha-D-Glucose <=> beta-D-Glucose (R01602, EC 5.1.3.3). Catalysed by aldose 1-epimerase: K9M52_06315, K9M52_07730, K9M52_09215, K9M52_09700.
beta-D-Glucose <=> beta-D-Glucose 6-phosphate. ATP + beta-D-Glucose <=> ADP + beta-D-Glucose 6-phosphate (R01600, EC 2.7.1.2). Catalysed by glucokinase: K9M52_09165, K9M52_14140, K9M52_18300.
CTP <=> CMP. CTP + H2O <=> CMP + Diphosphate (R00515, EC 3.6.1.-). Catalysed by nucleoside triphosphate pyrophosphatase: K9M52_04730.
CMP <=> Cytidine. CMP + H2O <=> Cytidine + Orthophosphate (R00511, EC 3.1.3.5). Catalysed by 5'/3'-nucleotidase: surE.
Cytidine <=> Uridine. Cytidine + H2O <=> Uridine + Ammonia (R01878, EC 3.5.4.5). Catalysed by cytidine deaminase: K9M52_13735.
CDP <=> CMP. ATP + CMP <=> ADP + CDP (R00512, EC 2.7.4.25). Catalysed by CMP/dCMP kinase: cmk (K9M52_13800).
dCTP <=> dUTP. dCTP + H2O <=> dUTP + Ammonia (R02325, EC 3.5.4.13). Catalysed by dCTP deaminase: dcd (K9M52_13090).
L-Serine <=> Dehydroalanine. L-Serine <=> Dehydroalanine + H2O (R00590, EC 4.3.1.17). Catalysed by L-serine dehydratase: K9M52_08770.
L-Serine <=> L-Cysteine. L-Serine + Hydrogen sulfide <=> L-Cysteine + H2O (R00891, EC 4.2.1.22). Catalysed by cystathionine beta-synthase: K9M52_15065.
L-Serine <=> 5,10-Methylenetetrahydromethanopterin. L-Serine + 5,6,7,8-Tetrahydromethanopterin <=> 5,10-Methylenetetrahydromethanopterin + Glycine + H2O (R09099, EC 2.1.2.1). Catalysed by glycine hydroxymethyltransferase: K9M52_12480.
N-Acetyl-D-glucosamine <=> N-Acetyl-D-mannosamine (R01207, EC 5.1.3.8). Catalysed by N-acylglucosamine 2-epimerase: K9M52_02700.
Chitobiose <=> N-Acetyl-D-glucosamine. Chitobiose + H2O <=> 2 N-Acetyl-D-glucosamine (R00022, EC 3.2.1.52). Catalysed by hexosaminidase: K9M52_00635, K9M52_00705, K9M52_01935, K9M52_04160, K9M52_11490, K9M52_16095.
Uroporphyrinogen I <=> Coproporphyrinogen I. Uroporphyrinogen I <=> Coproporphyrinogen I + 4 CO2 (R04972, EC 4.1.1.37). Catalysed by uroporphyrinogen decarboxylase: hemE.
Protoporphyrin <=> Magnesium protoporphyrin. ATP + Protoporphyrin + Magnesium cation + H2O <=> ADP + Orthophosphate + Magnesium protoporphyrin + 2 H+ (R03877, EC 6.6.1.1). Catalysed by magnesium chelatase subunit I: K9M52_13005.
Heme <=> Heme O. Heme + H2O + trans,trans-Farnesyl diphosphate <=> Heme O + Diphosphate (R07411, EC 2.5.1.141). Catalysed by heme o synthase: cyoE (K9M52_10430).
Heme O <=> Heme A. Heme O + H2O + 2 Acceptor <=> Heme A + 2 Reduced acceptor (R07412, EC 1.17.99.9). Catalysed by heme a synthase: K9M52_08415.
Hydroxyproline <=> L-1-Pyrroline-3-hydroxy-5-carboxylate. Hydroxyproline + NAD+ <=> L-1-Pyrroline-3-hydroxy-5-carboxylate + NADH + H+ (R03291, EC 1.5.1.2). Catalysed by pyrroline-5-carboxylate reductase: proC.
Hydroxyproline <=> L-1-Pyrroline-3-hydroxy-5-carboxylate. Hydroxyproline + NADP+ <=> L-1-Pyrroline-3-hydroxy-5-carboxylate + NADPH + H+ (R03293, EC 1.5.1.2). Catalysed by pyrroline-5-carboxylate reductase: proC.
alpha-D-Ribose 1-phosphate <=> D-Ribose 5-phosphate (R01057, EC 5.4.2.2). Catalysed by phosphoglucomutase: K9M52_14105.
UMP <=> UTP. UTP + H2O <=> UMP + Diphosphate (R00662, EC 3.6.1.-). Catalysed by nucleoside triphosphate pyrophosphatase: K9M52_04730.
UMP <=> Uridine. UMP + H2O <=> Uridine + Orthophosphate (R00963, EC 3.1.3.5). Catalysed by 5'/3'-nucleotidase: surE.
UMP <=> Uracil. UMP + Diphosphate <=> Uracil + 5-Phospho-alpha-D-ribose 1-diphosphate (R00966, EC 2.4.2.9). Catalysed by uracil phosphoribosyltransferase: upp (K9M52_06735); pyrimidine operon attenuation protein / uracil phosphoribosyltransferase: K9M52_14110, pyrR (K9M52_15905).
Thiamin diphosphate <=> Thiamin monophosphate. Thiamin diphosphate + H2O <=> Thiamin monophosphate + Orthophosphate (R00615, EC 3.6.1.-). Catalysed by ribosome biogenesis GTPase / thiamine phosphate phosphatase: rsgA.
Thiamin diphosphate <=> Thiamin triphosphate. Thiamin diphosphate + ADP <=> Thiamin triphosphate + AMP (R11319, EC 2.7.4.3). Catalysed by adenylate kinase: K9M52_07295.
1-Phosphatidyl-D-myo-inositol <=> Inositol 1-phosphate. 1-Phosphatidyl-D-myo-inositol + H2O <=> Inositol 1-phosphate + 1,2-Diacyl-sn-glycerol (R03332, EC 3.1.4.3). Catalysed by phospholipase C: K9M52_00270, K9M52_00740, K9M52_01035, K9M52_18380.
Menaquinone <=> Menaquinol. Menaquinone + H+ + NADH <=> Menaquinol + NAD+ (R02964, EC 1.6.5.2). Catalysed by NAD(P)H dehydrogenase (quinone): K9M52_16990.
2-Polyprenyl-6-methoxy-1,4-benzoquinone <=> 2-Polyprenyl-3-methyl-6-methoxy-1,4-benzoquinone. 2-Polyprenyl-6-methoxy-1,4-benzoquinone + S-Adenosyl-L-methionine <=> 2-Polyprenyl-3-methyl-6-methoxy-1,4-benzoquinone + S-Adenosyl-L-homocysteine (R08774). Catalysed by demethylmenaquinone methyltransferase / 2-methoxy-6-polyprenyl-1,4-benzoquinol methylase: ubiE.
Links Ubiquinol and Ubiquinone. 2 Ubiquinol + Oxygen + 4 H+ <=> 2 Ubiquinone + 2 H2O + 4 H+ (R11325, EC 7.1.1.7). Catalysed by cytochrome bd ubiquinol oxidase subunit I: K9M52_16545; cytochrome bd ubiquinol oxidase subunit II: K9M52_16540.
meso-2,6-Diaminoheptanedioate <=> UDP-N-acetylmuramoyl-L-alanyl-gamma-D-glutamyl-meso-2,6-diaminopimelate. ATP + UDP-N-acetylmuramoyl-L-alanyl-D-glutamate + meso-2,6-Diaminoheptanedioate <=> ADP + Orthophosphate + UDP-N-acetylmuramoyl-L-alanyl-gamma-D-glutamyl-meso-2,6-diaminopimelate (R02788, EC 6.3.2.13). Catalysed by UDP-N-acetylmuramoyl-L-alanyl-D-glutamate--2,6-diaminopimelate ligase: K9M52_10755.
UDP-N-acetylmuramoyl-L-alanyl-gamma-D-glutamyl-meso-2,6-diaminopimelate <=> UDP-N-acetylmuramoyl-L-alanyl-D-glutamyl-6-carboxy-L-lysyl-D-alanyl-D-alanine. ATP + UDP-N-acetylmuramoyl-L-alanyl-gamma-D-glutamyl-meso-2,6-diaminopimelate + D-Alanyl-D-alanine <=> ADP + Orthophosphate + UDP-N-acetylmuramoyl-L-alanyl-D-glutamyl-6-carboxy-L-lysyl-D-alanyl-D-alanine (R04617, EC 6.3.2.10). Catalysed by Alr-MurF fusion protein: K9M52_11520; UDP-N-acetylmuramoyl-tripeptide--D-alanyl-D-alanine ligase: K9M52_04650.
UDP-N-acetylmuramoyl-L-alanyl-D-glutamyl-6-carboxy-L-lysyl-D-alanyl-D-alanine <=> Undecaprenyl-diphospho-N-acetylmuramoyl-L-alanyl-D-glutamyl-meso-2,6-diaminopimeloyl-D-alanyl-D-alanine. UDP-N-acetylmuramoyl-L-alanyl-D-glutamyl-6-carboxy-L-lysyl-D-alanyl-D-alanine + di-trans,poly-cis-Undecaprenyl phosphate <=> UMP + Undecaprenyl-diphospho-N-acetylmuramoyl-L-alanyl-D-glutamyl-meso-2,6-diaminopimeloyl-D-alanyl-D-alanine (R05630, EC 2.7.8.13). Catalysed by phospho-N-acetylmuramoyl-pentapeptide-transferase: mraY (K9M52_10750).
Undecaprenyl-diphospho-N-acetylmuramoyl-L-alanyl-D-glutamyl-meso-2,6-diaminopimeloyl-D-alanyl-D-alanine <=> Undecaprenyl-diphospho-N-acetylmuramoyl-(N-acetylglucosamine)-L-alanyl-D-glutamyl-meso-2,6-diaminopimeloyl-D-alanyl-D-alanine. Undecaprenyl-diphospho-N-acetylmuramoyl-L-alanyl-D-glutamyl-meso-2,6-diaminopimeloyl-D-alanyl-D-alanine + UDP-N-acetyl-alpha-D-glucosamine <=> Undecaprenyl-diphospho-N-acetylmuramoyl-(N-acetylglucosamine)-L-alanyl-D-glutamyl-meso-2,6-diaminopimeloyl-D-alanyl-D-alanine + UDP (R05032, EC 2.4.1.227). Catalysed by UDP-N-acetylglucosamine--N-acetylmuramyl-(pentapeptide) pyrophosphoryl-undecaprenol N-acetylglucosamine transferase: murG (K9M52_10735).
Sucrose <=> D-Glucose + D-Fructose. Sucrose + H2O <=> D-Fructose + D-Glucose (R00801, EC 3.2.1.20). Catalysed by alpha-glucosidase: K9M52_00520, K9M52_01870, K9M52_03085, K9M52_03125, K9M52_07370, K9M52_07725, K9M52_08515, K9M52_18005.
UDP-glucose <=> alpha,alpha'-Trehalose 6-phosphate. UDP-glucose + alpha-D-Glucose 6-phosphate <=> UDP + alpha,alpha'-Trehalose 6-phosphate (R02737, EC 2.4.1.15). Catalysed by trehalose 6-phosphate synthase/phosphatase: K9M52_02470.
alpha,alpha'-Trehalose 6-phosphate <=> alpha,alpha-Trehalose. alpha,alpha'-Trehalose 6-phosphate + H2O <=> alpha,alpha-Trehalose + Orthophosphate (R02778, EC 3.1.3.12). Catalysed by trehalose 6-phosphate synthase/phosphatase: K9M52_02470.
Cellobiose <=> D-Glucose. Cellobiose + H2O <=> 2 D-Glucose (R00306, EC 3.2.1.21). Catalysed by beta-glucosidase: K9M52_00590, K9M52_01930, K9M52_08220, K9M52_08595, K9M52_08675, K9M52_16910, bglX.
Cellulose <=> Cellodextrin. Cellulose + H2O <=> Cellulose + Cellodextrin (R11307, EC 3.2.1.4). Catalysed by endoglucanase: K9M52_00660, K9M52_09180.
Cellodextrin <=> Cellobiose. Cellodextrin + (n-2) H2O <=> (n-2) D-Glucose + Cellobiose (R02887, EC 3.2.1.21). Catalysed by beta-glucosidase: K9M52_00590, K9M52_01930, K9M52_08220, K9M52_08595, K9M52_08675, K9M52_16910, bglX.
Cellodextrin <=> Cellobiose (R11308, EC 3.2.1.4). Catalysed by endoglucanase: K9M52_00660, K9M52_09180.
beta-D-Glucoside <=> D-Glucose. beta-D-Glucoside + H2O <=> D-Glucose + ROH (R03527, EC 3.2.1.21). Catalysed by beta-glucosidase: K9M52_00590, K9M52_01930, K9M52_08220, K9M52_08595, K9M52_08675, K9M52_16910, bglX.
L-Arabinose <=> L-Ribulose (R01761, EC 5.3.1.4). Catalysed by L-arabinose isomerase: araA (K9M52_06245).
O-Succinyl-L-homoserine <=> L-Homocysteine. O-Succinyl-L-homoserine + Hydrogen sulfide <=> L-Homocysteine + Succinate (R01288, EC 2.5.1.-). Catalysed by O-succinylhomoserine sulfhydrylase: K9M52_16280.
3-Hydroxyanthranilate <=> Cinnavalininate. 2 3-Hydroxyanthranilate + 4 Oxygen <=> Cinnavalininate + 2 Superoxide + 2 Hydrogen peroxide + 2 H+ (R02670, EC 1.11.1.21, 1.11.1.6). Catalysed by catalase: K9M52_12660; catalase-peroxidase: katG.
Nicotinate D-ribonucleotide <=> Nicotinate. Nicotinate D-ribonucleotide + Diphosphate + ADP + Orthophosphate <=> Nicotinate + 5-Phospho-alpha-D-ribose 1-diphosphate + ATP + H2O + H+ (R01724, EC 6.3.4.21). Catalysed by nicotinate phosphoribosyltransferase: pncB (K9M52_05935).
Nicotinate D-ribonucleotide <=> Nicotinate D-ribonucleoside. Nicotinate D-ribonucleotide + H2O <=> Nicotinate D-ribonucleoside + Orthophosphate (R03346, EC 3.1.3.5). Catalysed by 5'/3'-nucleotidase: surE.
Nicotinate D-ribonucleoside <=> Nicotinate. Nicotinate D-ribonucleoside + Orthophosphate <=> Nicotinate + alpha-D-Ribose 1-phosphate + H+ (R02295, EC 2.4.2.1). Catalysed by purine-nucleoside phosphorylase: K9M52_16640.
NAD+ <=> NADP+. ATP + NAD+ <=> ADP + NADP+ (R00104, EC 2.7.1.23). Catalysed by NAD+ kinase: K9M52_11450.
dGDP <=> dGTP. dGTP + Pyruvate <=> dGDP + Phosphoenolpyruvate (R01858, EC 2.7.1.40). Catalysed by pyruvate kinase: pyk.
dGDP <=> dGMP. ATP + dGMP <=> ADP + dGDP (R02090, EC 2.7.4.8). Catalysed by guanylate kinase: gmk.
dCDP <=> dCMP. ATP + dCMP <=> ADP + dCDP (R01665, EC 2.7.4.25). Catalysed by CMP/dCMP kinase: cmk.
L-Galactonate <=> D-Tagaturonate. L-Galactonate + NAD+ <=> D-Tagaturonate + NADH + H+ (R12146, EC 1.1.1.414). Catalysed by L-galactonate 5-dehydrogenase: K9M52_11740.
L-Alanine <=> Pyruvate. L-Alanine + NAD+ + H2O <=> Pyruvate + Ammonia + NADH + H+ (R00396, EC 1.4.1.1). Catalysed by alanine dehydrogenase: K9M52_08460.
L-Alanine <=> D-Alanine (R00401, EC 5.1.1.1). Catalysed by alanine racemase: alr (K9M52_06620); Alr-MurF fusion protein: K9M52_11520.
2,3-Dihydroxytoluene <=> 2-Hydroxy-6-keto-2,4-heptadienoate. 2,3-Dihydroxytoluene + Oxygen <=> 2-Hydroxy-6-keto-2,4-heptadienoate (R04089, EC 1.13.11.2). Catalysed by catechol 2,3-dioxygenase: K9M52_02120.
L-Citrulline <=> L-Arginine. L-Arginine + H2O <=> L-Citrulline + Ammonia (R00552, EC 3.5.3.6). Catalysed by arginine deiminase: K9M52_08725.
Indole <=> L-Tryptophan. L-Serine + Indole <=> L-Tryptophan + H2O (R00674, EC 4.2.1.20). Catalysed by tryptophan synthase alpha chain: trpA; tryptophan synthase beta chain: trpB.
Pyridoxal phosphate <=> Pyridoxamine phosphate. Pyridoxamine phosphate + H2O + Oxygen <=> Pyridoxal phosphate + Ammonia + Hydrogen peroxide (R00277, EC 1.4.3.5). Catalysed by pyridoxamine 5'-phosphate oxidase: pdxH.
D-Gluconic acid <=> D-Glucono-1,5-lactone. D-Glucono-1,5-lactone + H2O <=> D-Gluconic acid (R01519, EC 3.1.1.17). Catalysed by gluconolactonase: K9M52_09230.
D-Glucono-1,5-lactone <=> beta-D-Glucose. beta-D-Glucose + NAD+ <=> D-Glucono-1,5-lactone + NADH + H+ (R01520, EC 1.1.1.47). Catalysed by glucose 1-dehydrogenase: K9M52_15780.
D-Glucono-1,5-lactone <=> beta-D-Glucose. beta-D-Glucose + NADP+ <=> D-Glucono-1,5-lactone + NADPH + H+ (R01521, EC 1.1.1.47). Catalysed by glucose 1-dehydrogenase: K9M52_15780.
D-Gluconic acid <=> 6-Phospho-D-gluconate. ATP + D-Gluconic acid <=> ADP + 6-Phospho-D-gluconate (R01737, EC 2.7.1.12). Catalysed by gluconokinase: K9M52_04520.
2-Dehydro-3-deoxy-D-gluconate <=> (4S)-4,6-Dihydroxy-2,5-dioxohexanoate. 2-Dehydro-3-deoxy-D-gluconate + NAD+ <=> (4S)-4,6-Dihydroxy-2,5-dioxohexanoate + NADH + H+ (R01542, EC 1.1.1.127). Catalysed by 2-dehydro-3-deoxy-D-gluconate 5-dehydrogenase: kduD (K9M52_02270).
O-Phospho-L-serine <=> L-Cysteine. O-Phospho-L-serine + Hydrogen sulfide <=> L-Cysteine + Orthophosphate (R07274, EC 2.5.1.47). Catalysed by cysteine synthase: K9M52_12310.
Thymidine <=> dTMP. ATP + Thymidine <=> ADP + dTMP (R01567, EC 2.7.1.21). Catalysed by thymidine kinase: K9M52_13675.
dTTP <=> dTMP. dTTP + H2O <=> dTMP + Diphosphate (R11323, EC 3.6.1.-). Catalysed by nucleoside triphosphate pyrophosphatase: K9M52_04730.
Thymidine <=> dTMP. dTMP + H2O <=> Thymidine + Orthophosphate (R01569, EC 3.1.3.5). Catalysed by 5'/3'-nucleotidase: surE.
3-Hydroxypimeloyl-CoA <=> 3-Oxopimeloyl-CoA. 3-Hydroxypimeloyl-CoA + NAD+ <=> 3-Oxopimeloyl-CoA + NADH + H+ (R05305, EC 1.1.1.35). Catalysed by 3-hydroxyacyl-CoA dehydrogenase / enoyl-CoA hydratase / 3-hydroxybutyryl-CoA epimerase: K9M52_06435.
Biotin <=> Biotinyl-5'-AMP. ATP + Biotin <=> Diphosphate + Biotinyl-5'-AMP (R01074, EC 6.3.4.15). Catalysed by BirA family transcriptional regulator, biotin operon repressor / biotin---[acetyl-CoA-carboxylase] ligase: K9M52_11300.
Biotinyl-5'-AMP <=> Holo-[carboxylase]. Biotinyl-5'-AMP + Apo-[carboxylase] <=> AMP + Holo-[carboxylase] (R05145, EC 6.3.4.15). Catalysed by BirA family transcriptional regulator, biotin operon repressor / biotin---[acetyl-CoA-carboxylase] ligase: K9M52_11300.
HCO3- <=> CO2. HCO3- + H+ <=> CO2 + H2O (R10092, EC 4.2.1.1). Catalysed by carbonic anhydrase: K9M52_04620, K9M52_07145.
Maltose <=> D-Glucose. Maltose + H2O <=> 2 D-Glucose (R00028, EC 3.2.1.20). Catalysed by alpha-glucosidase: K9M52_00520, K9M52_01870, K9M52_03085, K9M52_03125, K9M52_07370, K9M52_07725, K9M52_08515, K9M52_18005.
Maltose <=> D-Glucose. Amylose + n D-Glucose <=> n Maltose (R05196, EC 2.4.1.25). Catalysed by 4-alpha-glucanotransferase: K9M52_17015.
Tetrahydrobiopterin <=> 4a-Hydroxytetrahydrobiopterin. L-Phenylalanine + Tetrahydrobiopterin + Oxygen <=> L-Tyrosine + 4a-Hydroxytetrahydrobiopterin (R07211, EC 1.14.16.1). Catalysed by phenylalanine-4-hydroxylase: K9M52_11535.
4a-Hydroxytetrahydrobiopterin <=> Dihydrobiopterin. 4a-Hydroxytetrahydrobiopterin <=> Dihydrobiopterin + H2O (R04734, EC 4.2.1.96). Catalysed by 4a-hydroxytetrahydrobiopterin dehydratase: K9M52_13100.
Tetrahydrobiopterin <=> 7,8-Dihydrobiopterin. Tetrahydrobiopterin + NADP+ <=> 7,8-Dihydrobiopterin + NADPH + H+ (R11765, EC 1.5.1.3). Catalysed by dihydrofolate reductase: K9M52_11625.
Naringenin 7-O-beta-D-glucoside <=> Naringin. Naringin + H2O <=> Naringenin 7-O-beta-D-glucoside + beta-L-Rhamnose (R13064, EC 3.2.1.40). Catalysed by alpha-L-rhamnosidase: K9M52_04015, K9M52_05860, K9M52_09785, K9M52_09815.
Naringenin <=> Naringenin 7-O-beta-D-glucoside. Naringenin 7-O-beta-D-glucoside + H2O <=> Naringenin + beta-D-Glucose (R13081, EC 3.2.1.21). Catalysed by beta-glucosidase: K9M52_00590, K9M52_01930, K9M52_08220, K9M52_08595, K9M52_08675, K9M52_16910, bglX.
N-Acetylneuraminate <=> N-Acetyl-D-mannosamine. N-Acetylneuraminate <=> N-Acetyl-D-mannosamine + Pyruvate (R01811, EC 4.1.3.3). Catalysed by N-acetylneuraminate lyase: K9M52_02680, K9M52_03445.
(S)-4-Hydroxymandelonitrile <=> Dhurrin. Dhurrin + H2O <=> (S)-4-Hydroxymandelonitrile + beta-D-Glucose (R10035, EC 3.2.1.21). Catalysed by beta-glucosidase: K9M52_00590, K9M52_01930, K9M52_08220, K9M52_08595, K9M52_08675, K9M52_16910, bglX.
3-Dehydrosphinganine <=> Oxidized ceramide. 3-Dehydrosphinganine + Acyl-CoA <=> Oxidized ceramide + CoA (R13552, EC 2.3.1.-). Catalysed by bacterial ceramide synthase: K9M52_16450.
N-Acylsphingosine <=> Glucosylceramide. Glucosylceramide + H2O <=> D-Glucose + N-Acylsphingosine (R01498, EC 3.2.1.45). Catalysed by glucosylceramidase: K9M52_13120, K9M52_13135.
Galactosylceramide <=> GM4. Galactosylceramide + N-Acetylneuraminate <=> GM4 + H2O (R04018, EC 3.2.1.18). Catalysed by sialidase-1: K9M52_02705, K9M52_03450, K9M52_03465.
Reduced FMN <=> Prenylated FMNH2. Dimethylallyl phosphate + Reduced FMN <=> Prenylated FMNH2 + Orthophosphate (R11225, EC 2.5.1.129). Catalysed by flavin prenyltransferase: K9M52_05950.
L-Ribulose 5-phosphate <=> L-Ribulose. ATP + L-Ribulose <=> ADP + L-Ribulose 5-phosphate (R02439, EC 2.7.1.16). Catalysed by L-ribulokinase: K9M52_00180, K9M52_06255.
Propanoate <=> Propanoyl-CoA. ATP + Propanoate + CoA <=> AMP + Diphosphate + Propanoyl-CoA (R00925, EC 6.2.1.1). Catalysed by acetyl-CoA synthetase: acs.
D-Tagatose 6-phosphate <=> D-Tagatose 1,6-bisphosphate. D-Tagatose 6-phosphate + ATP <=> D-Tagatose 1,6-bisphosphate + ADP (R03236, EC 2.7.1.11). Catalysed by 6-phosphofructokinase 1: pfkA.
D-Tagatose 6-phosphate <=> D-Tagatose 1,6-bisphosphate. CTP + D-Tagatose 6-phosphate <=> CDP + D-Tagatose 1,6-bisphosphate (R03237, EC 2.7.1.11). Catalysed by 6-phosphofructokinase 1: pfkA.
D-Tagatose 6-phosphate <=> D-Tagatose 1,6-bisphosphate. UTP + D-Tagatose 6-phosphate <=> UDP + D-Tagatose 1,6-bisphosphate (R03238, EC 2.7.1.11). Catalysed by 6-phosphofructokinase 1: pfkA.
